# Tryptophan metabolism - Cupriavidus sp. USMAA2-4
KEGG pathway cuu00380
Organism: Cupriavidus sp. USMAA2-4 (Prokaryotes > Bacteria > Betaproteobacteria > Cupriavidus)
Genes are placed on KEGG's reference pathway by orthology. The organism may not use every step.
Class: Metabolism > Amino acid metabolism

## Tryptophan metabolism, tryptophan => kynurenine => 2-aminomuconate (module M00038, partly present)
1) L-Tryptophan => L-Formylkynurenine. L-Tryptophan + Oxygen <=> L-Formylkynurenine (R00678, EC 1.13.11.11). Catalysed by tryptophan 2,3-dioxygenase: BKK79_16320.
2) L-Formylkynurenine => L-Kynurenine. L-Formylkynurenine + H2O <=> Formate + L-Kynurenine (R01959, EC 3.5.1.9). Catalysed by arylformamidase: BKK79_16330.
3) L-Kynurenine => 3-Hydroxy-L-kynurenine. Reaction R01960. No gene is listed for this step.
4) 3-Hydroxy-L-kynurenine => 3-Hydroxyanthranilate. 3-Hydroxy-L-kynurenine + H2O <=> 3-Hydroxyanthranilate + L-Alanine (R02668, EC 3.7.1.3). Catalysed by kynureninase: BKK79_16325.
5) 3-Hydroxyanthranilate => 2-Amino-3-carboxymuconate semialdehyde. 3-Hydroxyanthranilate + Oxygen <=> 2-Amino-3-carboxymuconate semialdehyde (R02665, EC 1.13.11.6). Catalysed by 3-hydroxyanthranilate 3,4-dioxygenase: BKK79_23870.
6) 2-Amino-3-carboxymuconate semialdehyde => 2-Aminomuconate semialdehyde. 2-Amino-3-carboxymuconate semialdehyde <=> 2-Aminomuconate semialdehyde + CO2 (R04323, EC 4.1.1.45). Catalysed by aminocarboxymuconate-semialdehyde decarboxylase: BKK79_23865.
7) 2-Aminomuconate semialdehyde => 2-Aminomuconate. 2-Aminomuconate semialdehyde + NAD+ + H2O <=> 2-Aminomuconate + H+ + NADH (R03889, EC 1.2.1.32). Catalysed by aminomuconate-semialdehyde/2-hydroxymuconate-6-semialdehyde dehydrogenase: BKK79_23895, BKK79_35185.

## Further reactions
- 3-Hydroxyanthranilate => Cinnavalininate. 2 3-Hydroxyanthranilate + 4 Oxygen <=> Cinnavalininate + 2 Superoxide + 2 Hydrogen peroxide + 2 H+ (R02670, EC 1.11.1.21). Catalysed by catalase-peroxidase: BKK79_00270, BKK79_19625.
- Indole-3-acetaldehyde => Indole-3-acetate. Indole-3-acetaldehyde + NAD+ + H2O <=> Indole-3-acetate + NADH + H+ (R02678, EC 1.2.1.3). Catalysed by aldehyde dehydrogenase (NAD+): BKK79_02600, BKK79_05990.
- (Indol-3-yl)acetamide => Indole-3-acetate. (Indol-3-yl)acetamide + H2O <=> Indole-3-acetate + Ammonia (R03096, EC 3.5.1.4). Catalysed by amidase: BKK79_00675, BKK79_02590, BKK79_08420, BKK79_12820, BKK79_24195, BKK79_24380, BKK79_28165, amiE (BKK79_28355), BKK79_28855, BKK79_30415, BKK79_32775, BKK79_34125.
- 3-Indoleacetonitrile => Indole-3-acetate. 3-Indoleacetonitrile + 2 H2O <=> Indole-3-acetate + Ammonia (R03093, EC 3.5.5.1). Catalysed by nitrilase: BKK79_21460.
- 3-Indoleacetonitrile => (Indol-3-yl)acetamide. (Indol-3-yl)acetamide <=> 3-Indoleacetonitrile + H2O (R04020, EC 4.2.1.84). Catalysed by nitrile hydratase subunit alpha: BKK79_28280; nitrile hydratase subunit beta: BKK79_28275.
- L-Formylkynurenine => Formylanthranilate. L-Formylkynurenine + H2O <=> Formylanthranilate + L-Alanine (R03936, EC 3.7.1.3). Catalysed by kynureninase: BKK79_16325.
- Formylanthranilate => Anthranilate. Formylanthranilate + H2O <=> Formate + Anthranilate (R00988, EC 3.5.1.9). Catalysed by arylformamidase: BKK79_16330.
- L-Kynurenine => Anthranilate. L-Kynurenine + H2O <=> Anthranilate + L-Alanine (R00987, EC 3.7.1.3). Catalysed by kynureninase: BKK79_16325.
- 2-Oxoadipate => Glutaryl-CoA. 2-Oxoadipate + CoA + NAD+ <=> Glutaryl-CoA + CO2 + NADH + H+ (R01933, EC 1.2.1.-). Catalysed by dihydrolipoyl dehydrogenase: BKK79_18450, BKK79_19185, BKK79_22415, BKK79_35125; 2-oxoglutarate dehydrogenase E2 component (dihydrolipoamide succinyltransferase): BKK79_18445.
- Glutaryl-CoA => Crotonoyl-CoA. Glutaryl-CoA + Electron-transferring flavoprotein <=> Crotonoyl-CoA + Reduced electron-transferring flavoprotein + CO2 (R02488, EC 1.3.8.6). Catalysed by glutaryl-CoA dehydrogenase: BKK79_16310.
- Crotonoyl-CoA => (S)-3-Hydroxybutanoyl-CoA. (S)-3-Hydroxybutanoyl-CoA <=> Crotonoyl-CoA + H2O (R03026, EC 4.2.1.17). Catalysed by enoyl-CoA hydratase: BKK79_13290.
- Acetoacetyl-CoA => Acetyl-CoA. 2 Acetyl-CoA <=> CoA + Acetoacetyl-CoA (R00238, EC 2.3.1.9). Catalysed by acetyl-CoA C-acetyltransferase: BKK79_02720, BKK79_09700, BKK79_19440, BKK79_19480, BKK79_24915, BKK79_32465, BKK79_35040.
- 2-Aminomuconate => gamma-Oxalocrotonate. 2-Aminomuconate + H2O <=> gamma-Oxalocrotonate + Ammonia (R03887, EC 3.5.99.5). Catalysed by 2-aminomuconate deaminase: BKK79_23875.
- 5-Hydroxy-N-formylkynurenine => 5-Hydroxykynurenine. 5-Hydroxy-N-formylkynurenine + H2O <=> 5-Hydroxykynurenine + Formate (R04911, EC 3.5.1.9). Catalysed by arylformamidase: BKK79_16330.
- 5-Hydroxyindoleacetaldehyde => 5-Hydroxyindoleacetate. 5-Hydroxyindoleacetaldehyde + NAD+ + H2O <=> 5-Hydroxyindoleacetate + H+ + NADH (R04903, EC 1.2.1.3). Catalysed by aldehyde dehydrogenase (NAD+): BKK79_02600, BKK79_05990.
- Melatonin => 6-Hydroxymelatonin. Melatonin + [Reduced NADPH---hemoprotein reductase] + Oxygen <=> 6-Hydroxymelatonin + [Oxidized NADPH---hemoprotein reductase] + H2O (R03629, EC 1.14.14.1). Catalysed by cytochrome P450 / NADPH-cytochrome P450 reductase: BKK79_11700.
